Pentose and glucuronate interconversions in Enterococcus faecium LCT EF20
Subsystem of AGORA2 Enterococcus faecium LCT EF20, a genome-scale metabolic model of Enterococcus faecium LCT EF20, version 2.01. It holds 24 reactions and 35 genes.

reaction | equation | compartment | EC | gene rule | PMID
arabinose-5-phosphate isomerase | D-ribulose 5-phosphate(2-) <=> D-Arabinose 5-phosphate | cytosol | 5.3.1.13 | D448_RS0108220 | -
D-Arabinonate hydro-lyase | D-Arabinonate <=> 2-Dehydro-3-deoxy-D-xylonate + H2O | cytosol | - | E6A31_RS01415 [WP_002292503.1] | -
L-arabinitol:NADP oxidoreductase | L-arabinitol + NADP+ <=> L-arabinose + H+ + NADPH | cytosol | 1.1.1.21 | D448_RS0110605 | -
L-arabinose isomerase | L-arabinose <=> L-Ribulose | cytosol | 5.3.1.4 | (WP_002291462.1 or D448_RS0105710) or (WP_002291489.1 or D448_RS0105785 or D448_RS0111480) | -
altronate hydrolase | D-Altronate => 2-Dehydro-3-deoxy-D-gluconate + H2O | cytosol | 4.2.1.7 | WP_002329934.1 | -
2-dehydro-3-deoxygluconokinase | 2-Dehydro-3-deoxy-D-gluconate + ATP => 2-Dehydro-3-deoxy-D-gluconate 6-phosphate + ADP + H+ | cytosol | 2.7.1.178, 2.7.1.45 | D448_RS0108225 or D448_RS0110650 | -
2-deoxy-D-gluconate 3-dehydrogenase | 2-Dehydro-3-deoxy-D-gluconate + NAD+ <=> 2,5-Diketo-3-deoxy-D-gluconate + H+ + NADH | cytosol | - | D448_RS0108215 | -
2-deoxy-D-gluconate 3-dehydrogenase | 2-Deoxy-D-gluconate + NAD+ <=> 3-Dehydro-2-deoxy-D-gluconate + H+ + NADH | cytosol | - | D448_RS0108215 | -
GDP-L-galactose phosphorylase | phosphate + GDP-L-galactose <=> D-galactopyranose 1-phosphate + GDP + H+ | cytosol | - | WP_002290186.1 | -
D-Gluconate:NAD+ 5-oxidoreductase | D-gluconate + NAD+ <=> 5-Dehydro-D-gluconate + H+ + NADH | cytosol | - | WP_002320630.1 | -
D-Galactono-1,4-lactone hydroxyacylhydrolase | gamma-D-Galactonolactone + H2O <=> D-Galactonate + H+ | cytosol | - | WP_002315906.1 | -
ATP:D-galacturonate 1-phosphotransferase | ATP + D-Galacturonate <=> ADP + D-Galacturonate 1-phosphate | cytosol | - | udk [WP_002289751.1] | -
glucuronate isomerase (D-glucuronate) | D-glucuronate <=> D-Fructuronate | cytosol | 5.3.1.12 | WP_002329933.1 or D448_RS0104930 | -
Mannonate oxidoreductase | D-Mannonate + NAD+ <=> D-Fructuronate + H+ + NADH | cytosol | 1.1.1.57 | D448_RS0106920 | -
glucuronate isomerase (D-galacturonate) | D-Galacturonate <=> D-Tagaturonate | cytosol | 5.3.1.12 | D448_RS0104930 or WP_002329933.1 | -
tagaturonate reductase | D-Altronate + NAD+ <=> H+ + NADH + D-Tagaturonate | cytosol | 1.1.1.58 | D448_RS0104940 | -
D-mannonate hydrolyase | D-Mannonate => 2-Dehydro-3-deoxy-D-gluconate + H2O | cytosol | 4.2.1.8 | WP_002306671.1 or D448_RS0106915 | -
L-ribulose-5-phosphate 3-epimerase | L-Ribulose 5-phosphate <=> L-Xylulose 5-phosphate | cytosol | 5.1.3.22, 5.-.-.- | 1245477.3.1804_38.peg or 1245477.3.989_38.peg | -
L-ribulose-phosphate 4-epimerase | L-Ribulose 5-phosphate <=> D-xylulose 5-phosphate(2-) | cytosol | 5.1.3.4 | D448_RS0105705 or D448_RS0100115 or D448_RS0113570 or WP_002291461.1 or WP_002335570.1 | -
Rhamnulokinase | ATP + L-xylulose <=> ADP + H+ + L-Xylulose 1-phosphate | cytosol | 2.7.1.5 | WP_002336141.1 or D448_RS0108260 | -
Rhamnulose-1-phosphate aldolase (xylulose-1-phosphate) | L-Xylulose 1-phosphate => Dihydroxyacetone phosphate + glycolaldehyde | cytosol | 4.1.2.19 | D448_RS0107720 | -
UDP galactose:undecaprenyl-phosphate galactose phosphotransferase | Undecaprenyl phosphate + UDP-D-galactose(2-) <=> alpha-D-Galactosyl-diphosphoundecaprenol + UMP | cytosol | - | D448_RS0104220 | -
UDP-glucose 4,6-hydro-lyase (UDP-4-dehydro-6-deoxy-D-glucose-forming) | UDPglucose <=> H2O + UDP-4-dehydro-6-deoxy-D-glucose | cytosol | - | WP_002306671.1 or D448_RS0106915 | -
xylose isomerase | aldehydo-D-xylose <=> D-xylulose | cytosol | 5.3.1.5 | D448_RS0103835 or WP_002290415.1 | -

Genes: D448_RS0108220, E6A31_RS01415, D448_RS0110605, WP_002329934.1, WP_002291462.1, D448_RS0105710, WP_002291489.1, D448_RS0105785, D448_RS0111480, D448_RS0108225, D448_RS0110650, D448_RS0108215, WP_002290186.1, WP_002320630.1, WP_002315906.1, udk, WP_002329933.1, D448_RS0104930, D448_RS0106920, WP_002306671.1, D448_RS0106915, 1245477.3.1804_38.peg, 1245477.3.989_38.peg, D448_RS0105705, D448_RS0100115, D448_RS0113570, WP_002291461.1, WP_002335570.1, WP_002336141.1, D448_RS0108260, D448_RS0107720, D448_RS0104940, D448_RS0104220, D448_RS0103835, WP_002290415.1